One subsystem of AGORA2 Escherichia coli KTE39, a genome-scale metabolic model of Escherichia coli KTE39, version 2.01: 12 reactions and 22 genes.

- L-cysteinylglycine + H2O → L-cysteine + Glycine in the cytosol. Alanyl Aminopeptidase (Cys-Gly) (EC 3.4.11.1, 3.4.11.2, 3.4.11.23, 3.4.13.-, 3.4.13.18), encoded by (WP_001018194.1 or WG9_RS21140) or WG9_RS22925 or WG9_RS09070 or WG9_RS17055 or WG9_RS20010 or WG9_RS17555 or (WP_000133524.1 or WG9_RS08475) or (WG9_RS17555 or WG9_RS22355).
- ATP + L-cysteine + L-glutamate → ADP + gamma-L-Glutamyl-L-cysteine + H+ + phosphate in the cytosol. Gamma-Glutamylcysteine Synthetase (EC 6.3.2.2), encoded by WG9_RS07895 or WP_001130647.1 or WP_000611804.1.
- ATP + gamma-L-Glutamyl-L-cysteine + Glycine → ADP + Reduced glutathione + H+ + phosphate in the cytosol. Glutathione Synthetase (EC 6.3.2.3), encoded by WG9_RS06600.
- 15(S)-HPETE(1-) + 2 Reduced glutathione ⇌ Oxidized glutathione + H2O + (15S)-15-Hydroxy-5,8,11-cis-13-trans-eicosatetraenoate in the cytosol. Glutathione: 15-HPETE oxidoreductase, encoded by WP_001154183.1 or WG9_RS12285.
- 2 Reduced glutathione + NADP+ ⇌ Oxidized glutathione + H+ + NADPH in the cytosol. glutathione disulfide reductase (EC 1.8.1.7), encoded by WG9_RS03400.
- 2 Reduced glutathione + Hydrogen peroxide → Oxidized glutathione + 2 H2O in the cytosol. Glutathione Peroxidase (EC 1.11.1.9), encoded by (WG9_RS12285 or WP_001154183.1) or (WP_001154183.1 or WG9_RS12285).
- (gamma-Glutamylcysteine)n-glycine + Reduced glutathione ⇌ [Glu(-Cys)]n+1-Gly + Glycine in the cytosol. Glutathione:poly(4-glutamyl-cysteinyl)glycine 4-glutamylcysteinyltransferase, encoded by WP_000595128.1.
- 5-oxoprolinate + ATP + 2 H2O → ADP + L-glutamate + H+ + phosphate in the cytosol. 5-Oxoproline Amidohydrolase (ATP-Hydrolysing) (Ir) (EC 3.5.2.9), encoded by WP_000105562.1 or WG9_RS06645.
- L-3-Cyanoalanine + L-glutamate + H+ ⇌ gamma-Glutamyl-beta-cyanoalanine + H2O in the cytosol. (5-Glutamyl)-peptide:amino-acid 5-glutamyltransferase (EC 2.3.2.2), encoded by WG9_RS03670.
- L-3-Cyanoalanine + L-glutamate + 2 H+ → gamma-Glutamyl-3-aminopropiononitrile + CO2 + H2O in the cytosol. (5-Glutamyl)-peptide:amino-acid 5-glutamyltransferase (EC 2.3.2.2), encoded by WG9_RS03670.
- L-cysteinylglycine + L-glutamate → Reduced glutathione + H2O in the cytosol. Gamma-glutamyltransferase (EC 2.3.2.2), encoded by WG9_RS03670.
- N1,N8-Bis(glutathionyl)spermidine + Hydroperoxide ⇌ H2O + ROH + Trypanothione disulfide in the cytosol. trypanothione:hydroperoxide oxidoreductase, encoded by WP_001068682.1.

Subsystem: Glutathione metabolism